MetaCyc:starch biosynthesis in Arabidopsis thaliana
Subsystem of Model Exported from COBRA Toolbox (emilpaulitz/PCM), a genome-scale metabolic model of Arabidopsis thaliana. It holds 4 reactions and 12 genes.

1. alpha-D-Glucose 6-phosphate ketol-isomerase (R02740), EC 5.3.1.9
   alpha-D-Glucose 6-phosphate <=> D-Fructose 6-phosphate  (chloroplast)
   Genes: KIW84_022096 or lcl_JAMSHJ010000002.1_prot_KAI5435549.1_3044

2. Phosphoglucomutase (PGM_h), EC 5.4.2.2
   beta-D-glucose 6-phosphate <=> Glucose 1-phosphate  (chloroplast)
   Genes: KIW84_065481 or lcl_JAMSHJ010000006.1_prot_KAI5400611.1_7964 or lcl_JAMSHJ010000007.1_prot_KAI5382882.1_478

3. alpha-D-glucose 1,6-phosphomutase (R08639), EC 5.4.2.2
   2 H+, proton + Glucose 1-phosphate <=> D-Glucose 6-phosphate  (chloroplast)
   Genes: KIW84_065481 or lcl_JAMSHJ010000006.1_prot_KAI5400611.1_7964

4. G1P adenylyltransferase (AGPase_h), EC 2.7.7.27
   Adenosine 5-triphosphate + H+, proton + Glucose 1-phosphate => Diphosphate, Pyrophosphate + ADP-Glucose  (chloroplast)
   Genes: (APS2 and lcl_JAMSHJ010000005.1_prot_KAI5402956.1_749) or (APS2 and APL4) or (APS2 and APL3) or (APS2 and lcl_JAMSHJ010000004.1_prot_KAI5414653.1_329) or (lcl_JAMSHJ010000005.1_prot_KAI5402956.1_749 and (lcl_JAMSHJ010000002.1_prot_KAI5432674.1_169 or lcl_JAMSHJ010000005.1_prot_KAI5406643.1_4436)) or (APL4 and (lcl_JAMSHJ010000002.1_prot_KAI5432674.1_169 or lcl_JAMSHJ010000005.1_prot_KAI5406643.1_4436)) or (APL3 and (lcl_JAMSHJ010000002.1_prot_KAI5432674.1_169 or lcl_JAMSHJ010000005.1_prot_KAI5406643.1_4436)) or (lcl_JAMSHJ010000004.1_prot_KAI5414653.1_329 and (lcl_JAMSHJ010000002.1_prot_KAI5432674.1_169 or lcl_JAMSHJ010000005.1_prot_KAI5406643.1_4436))